# Taurine and hypotaurine metabolism - Listeria monocytogenes N53-1 (serotype 1/2a)
KEGG pathway lmob00430
Organism: Listeria monocytogenes N53-1 (serotype 1/2a) (Prokaryotes > Bacteria > Bacilli > Listeria)
Derived from the reference map by orthology, which does not show that the pathway is active here.
Class: Metabolism > Metabolism of other amino acids

[Phosphate acetyltransferase-acetate kinase pathway, acetyl-CoA => acetate (module M00579, complete in this genome)]
1. Acetyl-CoA <=> Acetyl phosphate. Acetyl-CoA + Orthophosphate <=> CoA + Acetyl phosphate (R00230, EC 2.3.1.8). Catalysed by phosphate acetyltransferase: BN419_2535.
2. Acetyl phosphate <=> Acetate. ATP + Acetate <=> ADP + Acetyl phosphate (R00315, EC 2.7.2.1). Catalysed by acetate kinase: BN419_1369.

[Further reactions]
* L-Cysteate => Taurine. L-Cysteate <=> Taurine + CO2 (R01682, EC 4.1.1.15). Catalysed by glutamate decarboxylase: BN419_2800, BN419_2892.
* L-Alanine <=> Pyruvate. L-Alanine + NAD+ + H2O <=> Pyruvate + Ammonia + NADH + H+ (R00396, EC 1.4.1.1). Catalysed by alanine dehydrogenase: BN419_1852.
* 3-Sulfino-L-alanine => Hypotaurine. 3-Sulfino-L-alanine <=> Hypotaurine + CO2 (R02466, EC 4.1.1.15). Catalysed by glutamate decarboxylase: BN419_2800, BN419_2892.

[Compounds on the reference map, across all species]
Pyruvate; Acetyl-CoA; L-Glutamate; 2-Oxoglutarate; Acetate; L-Alanine; Acetaldehyde; Sulfite; L-Cysteine; Acetyl phosphate; Taurine; L-Cysteate; Hypotaurine; Sulfoacetaldehyde; 3-Sulfino-L-alanine; Cysteamine; Taurocyamine; N-Phosphotaurocyamine; Taurocholate; 2-Hydroxyethanesulfonate; 5-L-Glutamyl-taurine; Aminoacetaldehyde; Sulfoacetate; Sulfoacetyl-CoA

[Modules complete in this genome]
* Phosphate acetyltransferase-acetate kinase pathway, acetyl-CoA => acetate (M00579)

[Related pathways]
* Cysteine and methionine metabolism; Cyanoamino acid metabolism; Glutathione metabolism; Pyruvate metabolism; Sulfur metabolism
